# Quorum sensing - Yersinia pseudotuberculosis PB1/+ (serotype 1B)
KEGG pathway ypb02024
Organism: Yersinia pseudotuberculosis PB1/+ (serotype 1B) (Prokaryotes > Bacteria > Enterobacteria > Yersinia)
The steps and any description are KEGG's general ones. This genome's genes are matched to them by orthology.
Class: Cellular Processes > Cellular community - prokaryotes

Quorum sensing (QS) is a regulatory system that allows bacteria to share information about cell density and adjust gene expression accordingly. All QS bacteria produce and release chemical signal molecules called autoinducers (AIs) that increase in concentration as a function of cell density. The most commonly studied AIs belong to one of the following three categories: acylated homoserine lactones, also referred to as AI-1, used by Gram-negative bacteria; peptide signals, used by Gram-positive bacteria; and AI-2, used by both Gram-negative and Gram-positive bacteria. QS can be divided into at least 4 steps: production of AIs by the bacterial cell; release of AIs, either actively or passively, into the surrounding environment; recognition of AIs by specific receptors; and leading to changes in gene regulation once they exceed a threshold concentration. The processes controlled by QS include virulence, competence, conjugation, antibiotic production, motility, sporulation, and biofilm formation.

[Interactions and regulation (reference wiring, genes placed by orthology)]
  YPTS_2986 [glrK] activates YPTS_2984 [glrR] by phosphorylation.
  YPTS_2984 [glrR] indirectly represses expression of YPTS_1721 [fusR].
  YPTS_0866 [luxS] is linked to R-THMF (relation type not given).
  R-THMF is linked to YPTS_0577 [lsrR] (relation type not given).
  YPTS_0577 [lsrR] represses expression of YPTS_0576 [lsrA], YPTS_0573 [lsrB], YPTS_0575 [lsrC], YPTS_0574 [lsrD], YPTS_0572 [lsrF], YPTS_0571 [lsrG], YPTS_0578 [lsrK] and YPTS_0577 [lsrR].
  YPTS_2592 [expI]/YPTS_3394 [expI] is linked to YPTS_2593 [expR]/YPTS_3395 [expR] via N-(3-Oxohexanoyl)-L-homoserine lactone/N-(3-Oxooctanoyl)homoserine lactone.
  YPTS_2593 [expR]/YPTS_3395 [expR] induces expression of YPTS_2592 [expI]/YPTS_3394 [expI], YPTS_2593 [expR]/YPTS_3395 [expR] and YPTS_4050 [pel].
  YPTS_2593 [expR]/YPTS_3395 [expR] represses expression of YPTS_2593 [expR]/YPTS_3395 [expR].
  YPTS_3921 [crp] induces expression of YPTS_0394 [zur].

[Genes]
  YPTS_0866: quorum-sensing autoinducer 2 (AI-2), LuxS [K07173; EC 4.4.1.21]
  YPTS_0453: RNA chaperone Hfq [K03666]
  YPTS_2201: anthranilate synthase component I [K01657; EC 4.1.3.27]
  YPTS_2200: glutamine amidotransferase of anthranilate synthase [K01658; EC 4.1.3.27]
  YPTS_0877: phospho-2-dehydro-3-deoxyheptonate aldolase [K01626; EC 2.5.1.54]
  YPTS_1243: phospho-2-dehydro-3-deoxyheptonate aldolase [K01626; EC 2.5.1.54]
  YPTS_2395: phospho-2-dehydro-3-deoxyheptonate aldolase [K01626; EC 2.5.1.54]
  YPTS_2986: integral membrane sensor signal transduction histidine kinase [K07711; EC 2.7.13.3]
  YPTS_2984: two component, sigma54 specific, transcriptional regulator, Fis family [K07715]
  YPTS_2488: flagellar transcriptional activator [K02403]
  YPTS_2487: flagellar transcriptional activator FlhC [K02402]
  YPTS_3035: two component transcriptional regulator, winged helix family [K07667]
  YPTS_1721: two component transcriptional regulator, LuxR family [K20264]
  YPTS_0573: ABC transporter, perplasmic sugar binding protein [K10555]
  YPTS_0575: inner-membrane translocator [K10556]
  YPTS_0574: inner-membrane translocator [K10557]
  YPTS_0576: ABC transporter related [K10558]
  YPTS_0578: carbohydrate kinase FGGY [K11216; EC 2.7.1.189]
  YPTS_0577: transcriptional regulator, DeoR family [K11531]
  YPTS_0572: deoxyribose-phosphate aldolase/phospho-2-dehydro-3-deoxyheptonate aldolase [K08321; EC 2.3.1.245]
  YPTS_0571: Antibiotic biosynthesis monooxygenase [K11530; EC 5.3.1.32]
  YPTS_2656: conserved hypothetical protein [K20268]
  YPTS_2071: extracellular solute-binding protein family 1 [K02055]
  YPTS_2915: extracellular solute-binding protein family 1 [K02055]
  YPTS_2072: binding-protein-dependent transport systems inner membrane component [K02053]
  YPTS_2913: binding-protein-dependent transport systems inner membrane component [K02053]
  YPTS_2073: binding-protein-dependent transport systems inner membrane component [K02054]
  YPTS_2914: binding-protein-dependent transport systems inner membrane component [K02054]
  YPTS_2074: ABC transporter related [K02052]
  YPTS_2918: spermidine/putrescine ABC transporter ATPase subunit [K02052]
  YPTS_0241: Extracellular ligand-binding receptor [K01999]
  YPTS_0242: inner-membrane translocator [K01997]
  YPTS_0243: inner-membrane translocator [K01998]
  YPTS_0244: ABC transporter related [K01995]
  YPTS_0245: ABC transporter related [K01996]
  YPTS_2592: autoinducer synthesis protein [K22956; EC 2.3.1.184]
  YPTS_3394: autoinducer synthesis protein [K22956; EC 2.3.1.184]
  YPTS_2593: transcriptional regulator, LuxR family [K19734]
  YPTS_3395: transcriptional regulator, LuxR family [K19734]
  YPTS_4050: periplasmic pectate lyase [K01728; EC 4.2.2.2]
  YPTS_0701: AMP-dependent synthetase and ligase [K01897; EC 6.2.1.3]
  YPTS_2118: AMP-dependent synthetase and ligase [K01897; EC 6.2.1.3]
  YPTS_3921: transcriptional regulator, Crp/Fnr family [K10914]
  YPTS_0394: ferric uptake regulator, Fur family [K09823]
  YPTS_2214: GTP cyclohydrolase II [K01497; EC 3.5.4.25]
  YPTS_0975: riboflavin biosynthesis protein RibD [K11752; EC 3.5.4.26, 1.1.1.193]
  YPTS_0523: RND efflux system, outer membrane lipoprotein, NodT family [K18139]
  YPTS_2173: extracellular solute-binding protein family 5 [K15580]
  YPTS_2335: extracellular solute-binding protein family 5 [K15580]
  YPTS_2174: binding-protein-dependent transport systems inner membrane component [K15581]
  YPTS_2175: binding-protein-dependent transport systems inner membrane component [K15582]
  YPTS_2176: oligopeptide/dipeptide ABC transporter, ATPase subunit [K15583]
  YPTS_2177: oligopeptide/dipeptide ABC transporter, ATPase subunit [K10823]
  YPTS_0555: extracellular solute-binding protein family 5 [K02035]
  YPTS_3066: extracellular solute-binding protein family 5 [K02035]
  YPTS_0554: binding-protein-dependent transport systems inner membrane component [K02033]
  YPTS_3065: binding-protein-dependent transport systems inner membrane component [K02033]
  YPTS_0553: binding-protein-dependent transport systems inner membrane component [K02034]
  YPTS_3064: binding-protein-dependent transport systems inner membrane component [K02034]
  YPTS_0552: ABC transporter related [K02031]
  YPTS_3063: ABC transporter related [K02031]
  YPTS_0551: ABC transporter related [K02032]
  YPTS_3062: ABC transporter related [K02032]
  YPTS_4202: 60 kDa inner membrane insertion protein [K03217]
  YPTS_0297: preprotein translocase, SecE subunit [K03073]
  YPTS_0507: preprotein translocase, SecG subunit [K03075]
  YPTS_3870: preprotein translocase, SecY subunit [K03076]
  YPTS_0970: preprotein translocase, YajC subunit [K03210]
  YPTS_0724: preprotein translocase, SecA subunit [K03070; EC 7.4.2.8]
  YPTS_0236: signal recognition particle-docking protein FtsY [K03110]
  YPTS_0065: protein-export protein SecB [K03071]
  YPTS_0869: signal recognition particle protein [K03106; EC 3.6.5.4]

[Compounds on the reference map, across all species]
Oxygen; Orthophosphate; Sulfate; Succinate semialdehyde; 4-Aminobutanoate; L-Noradrenaline; L-Adrenaline; L-Fucose; N-Butyryl-L-homoserine lactone; N-(3-Oxooctanoyl)homoserine lactone; N-Heptanoylhomoserine lactone; N-(3-Hydroxy-7-cis-tetradecenoyl)homoserine lactone; 2-Heptyl-3-hydroxy-quinolone; AI-2; 3',5'-Cyclic diGMP; CAI-1; N-Acyl-L-homoserine lactone; cis-11-Methyl-2-dodecenoic acid; 2-Heptyl-4(1H)-quinolone; N-(4-Coumaroyl)-L-homoserine lactone; (4S)-4-Hydroxy-5-phosphooxypentane-2,3-dione; N-(3-Hydroxybutanoyl)-L-homoserine lactone; N-Hexanoyl-L-homoserine lactone; N-(3-Oxohexanoyl)-L-homoserine lactone; N-Octanoyl-L-homoserine lactone; N-3-Hydroxyoctanoyl-L-homoserine lactone; N-3-Oxo-dodecanoyl-L-homoserine lactone; cis-2-Dodecenoic acid; AIP-1; CSP; CSP; Blp; SHP2; SHP3; cCF10; iCF10; cAD1; iAD1; ComX pheromone; PhrA pentapeptide; PhrC pentapeptide; PhrE pentapeptide; PhrF pentapeptide; PhrG pentapeptide; PhrH pentapeptide; PhrK pentapeptide; NprX peptide; PapR peptide; AIP-2; AIP-3; AIP-4; AgrD peptide; AgrD1 peptide; GBAP; R-THMF

[Related pathways]
  Flagellar assembly
